Path2Models BMID000000140322: Histidine metabolism
Organism: Salmonella enteritidis PT4 (strain P125109)
19 reactions and 24 genes.
The model assigns no subsystems; reactions are grouped by the KEGG pathway of their KEGG reaction, so a group may be only a fragment of its pathway. Arrows are two-way because the pipeline did not curate directions.

- H(+) + H2O + 4-Imidazolone-5-propanoate ⇌ H(+) + N-formimidoyl-L-glutamate(1-) in the intracellular. 4-imidazolone-5-propanoate amidohydrolase (EC 3.5.2.7), encoded by SEN0732 or MetaCyc_GH9O_2729_MONOMER.
- H2O + N-formimidoyl-L-glutamate(1-) ⇌ formamide + L-glutamate in the intracellular. N-Formimino-L-glutamate formiminohydrolase (EC 3.5.3.8), encoded by SEN0733 or MetaCyc_GH9O_2728_MONOMER.
- 3-(imidazol-4-yl)-2-oxopropyl phosphate(2-) + L-glutamate ⇌ L-histidinol phosphate(1-) + 2-oxoglutarate in the intracellular. 5-Amino-2-oxopentanoate:2-oxoglutarate aminotransferase (EC 2.6.1.9), encoded by SEN2072 or MetaCyc_GH9O_958_MONOMER.
- H(+) + H2O + 4-oxoglutaramate ⇌ H(+) + NH4(+) + 2-oxoglutarate in the intracellular. R00270, no gene assigned.
- NH4(+) + trans-urocanate ⇌ L-histidine zwitterion in the intracellular. L-histidine ammonia-lyase (urocanate-forming) (EC 4.3.1.3), encoded by SEN0736 or MetaCyc_GH9O_2725_MONOMER.
- H2O + L-histidinal + NAD(+) ⇌ 2 H(+) + NADH(2-) + L-histidine zwitterion in the intracellular. L-histidinal:NAD+ oxidoreductase (EC 1.1.1.23), encoded by SEN2071 or MetaCyc_GH9O_959_MONOMER.
- H(+) + NADH(2-) + L-histidinal ⇌ L-histidinol(1+) + NAD(+) in the intracellular. L-Histidinol:NAD+ oxidoreductase (EC 1.1.1.23), encoded by SEN2071 or MetaCyc_GH9O_959_MONOMER.
- L-histidinol(1+) + phosphate ⇌ L-histidinol phosphate(1-) + H2O in the intracellular. L-Histidinol-phosphate phosphohydrolase (EC 3.1.3.15), encoded by SEN2073 or MetaCyc_GH9O_957_MONOMER.
- H2O + N-formimidoyl-L-glutamate(1-) ⇌ N-formyl-L-glutamate(2-) + NH4(+) in the intracellular. N-Formimino-L-glutamate iminohydrolase (EC 3.5.3.13), no gene assigned.
- formate + L-glutamate ⇌ N-formyl-L-glutamate(2-) + H2O in the intracellular. N-Formyl-L-glutamate amidohydrolase (EC 3.5.1.68), no gene assigned.
- H(+) + D-erythro-1-(imidazol-4-yl)glycerol 3-phosphate(2-) + 5-amino-1-(5-phospho-D-ribosyl)imidazole-4-carboxamide(2-) + L-glutamate ⇌ 5-[(5-phospho-1-deoxy-D-ribulos-1-ylimino)methylamino]-1-(5-phospho-D-ribosyl)imidazole-4-carboxamide + L-glutamine zwitterion in the intracellular. R04558 (EC 2.4.2.-, 4.1.3.-), encoded by SEN2076 or SEN2074 or MetaCyc_GH9O_954_MONOMER or MetaCyc_GH9O_956_MONOMER.
- 1-(5-phospho-D-ribosyl)-5-[(5-phospho-D-ribosylamino)methylideneamino]imidazole-4-carboxamide(4-) ⇌ 5-[(5-phospho-1-deoxy-D-ribulos-1-ylimino)methylamino]-1-(5-phospho-D-ribosyl)imidazole-4-carboxamide in the intracellular. N-(5'-Phospho-D-ribosylformimino)-5-amino-1- (5''-phospho-D-ribosyl)-4-imidazolecarboxamide ketol-isomerase (EC 5.3.1.16), encoded by SEN2075 or MetaCyc_GH9O_955_MONOMER.
- L-glutamate + 5-formimidoyltetrahydrofolate(2-) ⇌ N-formimidoyl-L-glutamate(1-) + (6S)-5,6,7,8-tetrahydrofolate in the intracellular. 5-Formiminotetrahydrofolate:L-glutamate N-formiminotransferase (EC 2.1.2.5, 4.3.1.4), encoded by SEN0733.
- H(+) + 4-Imidazolone-5-propanoate ⇌ H(+) + H2O + trans-urocanate in the intracellular. 4,5-Dihydro-4-oxo-5-imidazolepropanoate hydro-lyase (EC 4.2.1.49), encoded by SEN0735 or MetaCyc_GH9O_2726_MONOMER.
- ATP + 5-phosphoribosyl diphosphate ⇌ diphosphate(3-) + 1-(5-phospho-D-ribosyl)-ATP in the intracellular. 1-(5-phospho-D-ribosyl)-ATP:diphosphate phospho-alpha-D-ribosyl-transferase (EC 2.4.2.17), encoded by SEN2070 or MetaCyc_GH9O_960_MONOMER.
- H(+) + diphosphate(3-) + 1-(5-phosphoribosyl)-5'-AMP ⇌ 1-(5-phospho-D-ribosyl)-ATP + H2O in the intracellular. Phosphoribosyl-ATP pyrophosphohydrolase (EC 3.6.1.31), encoded by SEN2077 or MetaCyc_GH9O_953_MONOMER.
- 3-(imidazol-4-yl)-2-oxopropyl phosphate(2-) + H2O ⇌ D-erythro-1-(imidazol-4-yl)glycerol 3-phosphate(2-) in the intracellular. D-erythro-1-(Imidazol-4-yl)glycerol 3-phosphate hydro-lyase (EC 4.2.1.19), encoded by SEN2073 or MetaCyc_GH9O_957_MONOMER.
- 1-(5-phospho-D-ribosyl)-5-[(5-phospho-D-ribosylamino)methylideneamino]imidazole-4-carboxamide(4-) ⇌ 1-(5-phosphoribosyl)-5'-AMP + H2O in the intracellular. 1-(5-phospho-D-ribosyl)-AMP 1,6-hydrolase (EC 3.5.4.19), encoded by SEN2077 or MetaCyc_GH9O_953_MONOMER.
- H(+) + H2O + 4-Imidazolone-5-propanoate ⇌ H(+) + formyl-isoglutamine in the intracellular. R04282, no gene assigned.